Path2Models BMID000000141247: Cyanoamino acid metabolism
Organism: Cupriavidus necator (strain ATCC 17699 / H16 / DSM 428 / Stanier 337)
8 reactions and 19 genes.
The model assigns no subsystems; reactions are grouped by the KEGG pathway of their KEGG reaction, so a group may be only a fragment of its pathway. Arrows are two-way because the pipeline did not curate directions.

- (6R)-5,10-methylenetetrahydrofolate + H2O + glycine <-> L-serine + (6S)-5,6,7,8-tetrahydrofolate in the intracellular. 5,10-Methylenetetrahydrofolate:glycine hydroxymethyltransferase (EC 2.1.2.1), encoded by H16_A2834 or H16_A3619 or MetaCyc_GJUJ_2798_MONOMER.
- H(+) + 2 H2O + alpha-aminopropionitrile <-> NH4(+) + alanine in the intracellular. alpha-Aminopropiononitrile aminohydrolase (EC 3.5.5.1), encoded by H16_A1125.
- NH4(+) + L-aspartate(1-) <-> L-asparagine zwitterion + H2O in the intracellular. L-Asparagine amidohydrolase (EC 3.5.1.1, 3.5.1.38, 3.5.5.4), encoded by H16_A2280 or H16_A1910 or H16_A3223 or MetaCyc_GJUJ_2070_MONOMER.
- H(+) + diphosphate(3-) + AMP + L-asparagine zwitterion <-> NH4(+) + ATP + L-aspartate(1-) in the intracellular. L-aspartate:ammonia ligase (AMP-forming) (EC 6.3.1.1, 6.3.5.4), encoded by H16_A1910 or H16_A2280 or H16_A3223.
- 2 H2O + gamma-Amino-gamma-cyanobutanoate <-> NH4(+) + glutamate(1-) in the intracellular. gamma-Amino-gamma-cyanobutanoate aminohydrolase (EC 3.5.5.1), encoded by H16_A1125.
- formamide + H2O <-> NH4(+) + formate in the intracellular. Formamide amidohydrolase (EC 3.5.1.49), encoded by H16_B0072 or H16_B0476 or H16_B2459 or MetaCyc_GJUJ_3783_MONOMER or MetaCyc_GJUJ_4180_MONOMER or MetaCyc_GJUJ_4183_MONOMER or MetaCyc_GJUJ_6159_MONOMER.
- H2O + gamma-Glutamyl-beta-cyanoalanine <-> H(+) + 3-cyano-L-alaninate + L-glutamate in the intracellular. (5-Glutamyl)-peptide:amino-acid 5-glutamyltransferase (EC 2.3.2.2), encoded by H16_A0784 or H16_A1098 or H16_A2780 or H16_B0984.
- H2O + gamma-glutamyl-beta-aminopropiononitrile <-> β-aminopropionitrile + L-glutamate in the intracellular. gamma-Glutamyl-beta-aminopropiononitrile amidohydrolase (EC 2.3.2.2), encoded by H16_A0784 or H16_A1098 or H16_A2780 or H16_B0984.